A KEGG organism pathway
Organism: Enterococcus faecalis ATCC 29212 (Prokaryotes > Bacteria > Bacilli > Enterococcus)
Projected from a reference pathway through KEGG orthologs, so not all of it need apply to this organism.

Reaction sequence 1:
1. 5-(2-Hydroxyethyl)-4-methylthiazole => 4-Methyl-5-(2-phosphooxyethyl)thiazole. ATP + 5-(2-Hydroxyethyl)-4-methylthiazole <=> ADP + 4-Methyl-5-(2-phosphooxyethyl)thiazole (R04448, EC 2.7.1.50). Catalysed by hydroxyethylthiazole kinase: thiM (DR75_1469).
2. New starting compound: 4-Amino-5-hydroxymethyl-2-methylpyrimidine => 4-Amino-2-methyl-5-(phosphooxymethyl)pyrimidine. ATP + 4-Amino-5-hydroxymethyl-2-methylpyrimidine <=> ADP + 4-Amino-2-methyl-5-(phosphooxymethyl)pyrimidine (R03471, EC 2.7.1.49). Catalysed by hydroxymethylpyrimidine/phosphomethylpyrimidine kinase: thiD (DR75_1467).
3. 4-Amino-2-methyl-5-(phosphooxymethyl)pyrimidine => 4-Amino-5-hydroxymethyl-2-methylpyrimidine diphosphate. ATP + 4-Amino-2-methyl-5-(phosphooxymethyl)pyrimidine <=> ADP + 4-Amino-5-hydroxymethyl-2-methylpyrimidine diphosphate (R04509, EC 2.7.4.7). Catalysed by hydroxymethylpyrimidine/phosphomethylpyrimidine kinase: thiD.
4. 4-Amino-5-hydroxymethyl-2-methylpyrimidine diphosphate + 4-Methyl-5-(2-phosphooxyethyl)thiazole => Thiamin monophosphate. 4-Amino-5-hydroxymethyl-2-methylpyrimidine diphosphate + 4-Methyl-5-(2-phosphooxyethyl)thiazole <=> Diphosphate + Thiamin monophosphate (R03223, EC 2.5.1.3). Catalysed by thiamine-phosphate pyrophosphorylase: thiE (DR75_1468).

Further reactions:
- Adenylyl-[sulfur-carrier protein] => Thiocarboxy-[sulfur-carrier protein]. [Enzyme]-S-sulfanylcysteine + Adenylyl-[sulfur-carrier protein] + Reduced acceptor <=> AMP + Thiocarboxy-[sulfur-carrier protein] + [Enzyme]-cysteine + Acceptor (R07461, EC 2.8.1.4). Catalysed by tRNA uracil 4-sulfurtransferase: thiI (DR75_1685).
- 4-Amino-5-hydroxymethyl-2-methylpyrimidine diphosphate + 2-(2-Carboxy-4-methylthiazol-5-yl)ethyl phosphate => Thiamin monophosphate. 4-Amino-5-hydroxymethyl-2-methylpyrimidine diphosphate + 2-(2-Carboxy-4-methylthiazol-5-yl)ethyl phosphate <=> Thiamin monophosphate + Diphosphate + CO2 (R10712, EC 2.5.1.3). Catalysed by thiamine-phosphate pyrophosphorylase: thiE.
- Thiamin monophosphate => Thiamine. Thiamin monophosphate + H2O <=> Thiamine + Orthophosphate (R02135, EC 3.1.3.1, 3.1.3.100). Catalysed by alkaline phosphatase: phoB (DR75_1703); ribosome biogenesis GTPase / thiamine phosphate phosphatase: rsgA (DR75_1835).
- Thiamine => Thiamin diphosphate. ATP + Thiamine <=> AMP + Thiamin diphosphate (R00619, EC 2.7.6.2). Catalysed by thiamine pyrophosphokinase: DR75_1833.
- Thiamin diphosphate => Thiamin monophosphate. Thiamin diphosphate + H2O <=> Thiamin monophosphate + Orthophosphate (R00615, EC 3.6.1.-). Catalysed by ribosome biogenesis GTPase / thiamine phosphate phosphatase: rsgA.
- Thiamin diphosphate => Thiamin triphosphate. Thiamin diphosphate + ADP <=> Thiamin triphosphate + AMP (R11319, EC 2.7.4.3). Catalysed by adenylate kinase: adk (DR75_2252).
- Thiamine => 4-Amino-5-hydroxymethyl-2-methylpyrimidine + 5-(2-Hydroxyethyl)-4-methylthiazole. Thiamine + H2O <=> 4-Amino-5-hydroxymethyl-2-methylpyrimidine + 5-(2-Hydroxyethyl)-4-methylthiazole + H+ (R02133, EC 3.5.99.2). Catalysed by thiaminase (transcriptional activator TenA): tenA (DR75_1459).
- 4-Amino-5-aminomethyl-2-methylpyrimidine => 4-Amino-5-hydroxymethyl-2-methylpyrimidine. 4-Amino-5-aminomethyl-2-methylpyrimidine + H2O <=> 4-Amino-5-hydroxymethyl-2-methylpyrimidine + Ammonia (R09993, EC 3.5.99.2). Catalysed by thiaminase (transcriptional activator TenA): tenA.
- [Enzyme]-cysteine + L-Cysteine => [Enzyme]-S-sulfanylcysteine. [Enzyme]-cysteine + L-Cysteine <=> [Enzyme]-S-sulfanylcysteine + L-Alanine (R07460, EC 2.8.1.7). Catalysed by cysteine desulfurase: DR75_2363, DR75_972.

The pathway described above: Thiamine metabolism - Enterococcus faecalis ATCC 29212
KEGG pathway efq00730
Class: Metabolism > Metabolism of cofactors and vitamins

Modules complete in this genome:
- Thiamine salvage pathway, HMP/HET => TMP (M00899)
